Muricauda_eckloniae (AuReMe/HoloInteract): superpathway of pentose and pentitol degradation
Organism: an organism or community that the file does not name
4 reactions and 5 genes.
The model file names no subsystems; reactions are grouped by the subsystem or pathway that their identifiers have in BiGG, VMH, KEGG or MetaCyc, so a group may be only a fragment of its pathway.

- 2,5-dioxopentanoate + H2O + NAD(P)+ <=> 2-oxoglutarate + NAD(P)H + 2 H+ in the cytosol. 2,5-dioxopentanoate:NADP+ 5-oxidoreductase, encoded by BSI__Clin_U_DA1__k141_114303_10.
- L-Arabinofuranose <=> L-Arabinose in the cytosol. RXN-14809, no gene assigned.
- α-D-xylopyranose <=> α-D-xylulofuranose in the cytosol. D-Xylose ketol-isomerase, encoded by (BSI__Clin_U_DA1__k141_114303_213) or (BSI__Clin_U_DA1__k141_42784_17).
- glycolate + NAD+ <=> H+ + NADH + glyoxylate in the cytosol. Glycolate:NAD+ oxidoreductase, encoded by (BSI__Clin_U_DA1__k141_194361_429) or (BSI__Clin_U_DA1__k141_194361_32).